One subsystem of ASYN (opencobra/COBRA.papers), a genome-scale metabolic model of Homo sapiens: 4 reactions and 5 genes.

1. Mevalonate Kinase (ATP) Cytosol
   ATP + (R)-Mevalonate => H+ + ADP + (R)-5-Phosphonatomevalonate  (cytosol)
   Genes: MVK
   Evidence: PMID 17015489, 18216769, 6833883, 11229876, 12121718
   Note: Enterocytes stand next to liver in endogenous cholesterol synthesis. in rats they provide 25% of bodys cholesterol. the crypt epithelial cells synthesize maximum cholesterol when compared to other parts of the GI tract (PMCID: PMC292609). Reactions till farnesyl pyrophosphate operates in cytosol, however, further steps including squalene synthase operates in E.R (Harpers illustrated Biochemistry (2009) 28th edition, Lange medical publications, chapter 26, page 224-227). all the cholesterol synthesis enzymes have also been found in peroxisomes (PMID: 12121718), no evidence for enterocyte sub-ce

2. Phosphomevalonate Kinase, Cytosol
   ATP + (R)-5-Phosphonatomevalonate => ADP + (R)-5-Diphosphomevalonate  (cytosol)
   Genes: PMVK
   Evidence: PMID 17015489, 18216769, 6833883, 11229876, 12121718
   Note: Enterocytes stand next to liver in endogenous cholesterol synthesis. in rats they provide 25% of bodys cholesterol. the crypt epithelial cells synthesize maximum cholesterol when compared to other parts of the GI tract (PMCID: PMC292609). Reactions till farnesyl pyrophosphate operates in cytosol, however, further steps including squalene synthase operates in E.R (Harpers illustrated Biochemistry (2009) 28th edition, Lange medical publications, chapter 26, page 224-227). all the cholesterol synthesis enzymes have also been found in peroxisomes (PMID: 12121718), no evidence for enterocyte sub-ce

3. Diphosphomevalonate Decarboxylase, Cytosol
   ATP + (R)-5-Diphosphomevalonate => ADP + Orthophosphate + CO2 + Isopentenyl Diphosphate  (cytosol)
   Genes: MVD
   Evidence: PMID 17015489, 18216769, 6833883, 11229876, 12121718
   Note: Enterocytes stand next to liver in endogenous cholesterol synthesis. in rats they provide 25% of bodys cholesterol. the crypt epithelial cells synthesize maximum cholesterol when compared to other parts of the GI tract (PMCID: PMC292609). Reactions till farnesyl pyrophosphate operates in cytosol, however, further steps including squalene synthase operates in E.R (Harpers illustrated Biochemistry (2009) 28th edition, Lange medical publications, chapter 26, page 224-227). all the cholesterol synthesis enzymes have also been found in peroxisomes (PMID: 12121718), no evidence for enterocyte sub-ce

4. Isopentenyl-Diphosphate D-Isomerase, EC 5.3.3.2
   Isopentenyl Diphosphate <=> Dimethylallyl Diphosphate  (cytosol)
   Genes: IDI1 or IDI2
   Evidence: PMID 17015489, 18216769, 6833883, 11229876, 12121718
   Note: Enterocytes stand next to liver in endogenous cholesterol synthesis. in rats they provide 25% of bodys cholesterol. the crypt epithelial cells synthesize maximum cholesterol when compared to other parts of the GI tract (PMCID: PMC292609). Reactions till farnesyl pyrophosphate operates in cytosol, however, further steps including squalene synthase operates in E.R (Harpers illustrated Biochemistry (2009) 28th edition, Lange medical publications, chapter 26, page 224-227). all the cholesterol synthesis enzymes have also been found in peroxisomes (PMID: 12121718), no evidence for enterocyte sub-ce

Genes: MVD, IDI1, IDI2, MVK, PMVK

Subsystem: Squalene and cholesterol synthesis